Pathway: Protein export - Vibrio cholerae O1 MJ-1236
KEGG pathway vcj03060
Organism: Vibrio cholerae O1 MJ-1236 (Prokaryotes > Bacteria > other Gammaproteobacteria > Vibrio)
Genes are placed on KEGG's reference pathway by orthology. The organism may not use every step.
Class: Genetic Information Processing > Folding, sorting and degradation

Genes
  VCD_001787: preprotein translocase SecY subunit [K03076]
  VCD_001302: preprotein translocase subunit SecE [K03073]
  VCD_003771: preprotein translocase subunit SecG [K03075]
  VCD_000632: protein-export membrane protein SecD [K03072]
  VCD_003583: protein-export membrane protein SecD [K03072]
  VCD_000633: protein-export membrane protein SecF [K03074]
  VCD_003582: protein-export membrane protein SecF [K03074]
  VCD_003584: preprotein translocase subunit YajC [K03210]
  VCD_001474: OxaI/YidC membrane insertion protein [K03217]
  VCD_001959: protein export cytoplasm protein SecA ATPase RNA helicase [K03070; EC 7.4.2.8]
  VCD_001713: chaperone protein SecB [K03071]
  VCD_001046: signal recognition particle subunit Ffh SRP54 [K03106; EC 3.6.5.4]
  VCD_001604: signal recognition particle receptor protein FtsY [K03110]
  VCD_000795: twin-arginine translocation protein TatA [K03116]
  VCD_001553: twin-arginine translocation protein TatA [K03116]
  VCD_001554: twin-arginine translocation protein TatB [K03117]
  VCD_001555: twin-arginine translocation protein TatC [K03118]
  VCD_001892: signal peptidase I [K03100; EC 3.4.21.89]
  VCD_003637: lipoprotein signal peptidase [K03101; EC 3.4.23.36]
